One subsystem of Path2Models BMID000000141311, a genome-scale metabolic model of Treponema pallidum subsp. pallidum (strain SS14): 5 reactions and 3 genes.
The model assigns no subsystems; reactions are grouped by the KEGG pathway of their KEGG reaction, so a group may be only a fragment of its pathway. Arrows are two-way because the pipeline did not curate directions.

reaction | equation | compartment | EC | gene rule | PMID
Hydrogen selenide:NADP+ oxidoreductase | 2 H(+) + 3 H2O + 3 NADP(+) + hydrogen selenide ⇌ 5 H(+) + selenous acid + 3 NADPH | intracellular | 1.8.1.2, 1.8.1.9 | TPASS_0814 | -
Selenomethionine:tRNAMet ligase (AMP-forming) | diphosphate(3-) + AMP + Sem-tRNA(Met) ⇌ L-selenomethionine + ATP + tRNA(Met) | intracellular | 6.1.1.10 | TPASS_0798 | -
L-selenocysteine selenide-lyase (L-alanine-forming) | H(+) + L-alanine zwitterion + an oxidized electron acceptor + hydrogen selenide ⇌ AH2 + L-selenocysteine zwitterion | intracellular | 4.4.1.16 | TPASS_0614 | -
Se-methyl-L-selenocysteine methaneselenol-lyase (deaminating; pyruvate-forming) | H2O + Se-methyl-L-selenocysteine zwitterion ⇌ NH4(+) + pyruvate + methylselenol | intracellular | 4.4.1.16 | TPASS_0614 | -
methaneselenol:NADP+ oxidoreductase | 2 H2O + 2 NADP(+) + methylselenol ⇌ 2 H(+) + Methylselenic acid + 2 NADPH | intracellular | 1.8.1.9 | TPASS_0814 | -

Genes: TPASS_0814, TPASS_0798, TPASS_0614

Subsystem: Selenocompound metabolism